Folate Metabolism in Nitrosomonas europaea
Subsystem of Canto-Encalada2022-FBA of simultaneous degradation of ammonia and pollutants (sys-bio/antimony), a genome-scale metabolic model of Nitrosomonas europaea. It holds 10 reactions and 13 genes.
The model file names no subsystems; reactions are grouped by the subsystem or pathway that their identifiers have in BiGG, VMH, KEGG or MetaCyc, so a group may be only a fragment of its pathway.

1. Folate reductase (FOLR2), EC 1.5.1.3
   Folate + NADPH => 7,8-Dihydrofolate + NADP+  (cytosol)
   Genes: ALW85_RS02990
   Rhea 31103, 31104; KEGG R02236; MetaNetX MNXR97400

2. Formate-tetrahydrofolate ligase (FTHFLi), EC 6.3.4.3
   ATP + Formate + 5,6,7,8-Tetrahydrofolate => 10-Formyltetrahydrofolate + ADP + Phosphate  (cytosol)
   Genes: ALW85_RS01910
   Rhea 20221, 20222; KEGG R00943; MetaNetX MNXR99672

3. Methenyltetrahydrofolate cyclohydrolase (MTHFC), EC 1.5.1.15, 3.5.4.9
   H2O + 5,10-Methenyltetrahydrofolate <=> 10-Formyltetrahydrofolate + H+  (cytosol)
   Genes: ALW85_RS01910
   Rhea 23700, 23701; KEGG R01655; MetaNetX MNXR101748

4. Glycine Cleavage System (GLYCL), EC 1.4.4.2, 1.8.1.4, 2.1.2.10
   Glycine + NAD+ + 5,6,7,8-Tetrahydrofolate => CO2 + 5,10-Methylenetetrahydrofolate + NADH + Ammonium  (cytosol)
   Genes: ALW85_RS04040 or ALW85_RS11260 or ALW85_RS12095 or (ALW85_RS03200 and ALW85_RS03205) or ALW85_RS03210
   Rhea 27758, 27759; KEGG R01221; MetaNetX MNXR100330

5. Methylenetetrahydrofolate dehydrogenase (NADP) (MTHFD), EC 1.5.1.5
   5,10-Methylenetetrahydrofolate + NADP+ <=> 5,10-Methenyltetrahydrofolate + NADPH  (cytosol)
   Genes: ALW85_RS01910
   Rhea 22812, 22813; KEGG R01220; MetaNetX MNXR101749

6. Tetrahydrofolate aminomethyltransferase (THFAT), EC 2.1.2.10
   H2O + 5,10-Methenyltetrahydrofolate => H+ + 5-Formyltetrahydrofolate  (cytosol)
   Genes: ALW85_RS03190
   Rhea 34767, 34768; KEGG R02300; MetaNetX MNXR99614

7. 5,10-methylenetetrahydrofolate reductase (NADH) (MTHFR2), EC 1.5.1.20
   2 H+ + 5,10-Methylenetetrahydrofolate + NADH => 5-Methyltetrahydrofolate + NAD+  (cytosol)
   Genes: ALW85_RS03460
   Rhea 19821, 19822; KEGG R07168; MetaNetX MNXR101751

8. 2-amino-4-hydroxy-6-hydroxymethyldihydropteridine diphosphokinase (HPPK)
   2 Amino 4 hydroxy 6 hydroxymethyl 7 8 dihydropteridine + ATP => 2 Amino 4 hydroxy 6 hydroxymethyl 7 8 dihydropteridine diphosphate + AMP + H+  (cytosol)
   Genes: ALW85_RS00400
   MetaNetX MNXR138523

9. TetrahydrofolateL glutamate gamma ligase  ADP forming (THFGLUS), EC 6.3.2.17
   ATP + L-Glutamate + 5,6,7,8-Tetrahydrofolate <=> ADP + H+ + Phosphate + Tetrahydrofolyl Glu 2  (cytosol)
   Genes: ALW85_RS03635
   KEGG R00942; MetaNetX MNXR143412

10. Glycolaldehyde dehydrogenase (GCALDD), EC 1.2.1.21
   Glycolaldehyde + H2O + NAD+ => 2 H+ + NADH + Glycolate  (cytosol)
   Genes: ALW85_RS10410
   Rhea 20001, 20002; KEGG R01333; MetaNetX MNXR100060